# De Novo Triacylglycerol Biosynthesis TG(20:0/22:5(7Z,10Z,13Z,16Z,19Z)/20:3(8Z,11Z,14Z)) (SMP0159749)

Organism: Bos taurus
Category: Metabolite Pathway / Metabolic
Propagated by homology from SMP0033901

## Description
A triglyceride (TG, triacylglycerol, TAG, or triacylglyceride) is an ester derived from glycerol and three fatty acids. Triglycerides are the main constituents of body fat in humans and other animals, as well as vegetable fat. They are also present in the blood to enable the bidirectional transference of adipose fat and blood glucose from the liver, and are a major component of human skin oils. (Wikipedia) De novo biosynthesis of triglycerides is also known as the phosphatidic acid pathway, and it is mainly associated with the liver and adipose tissue. All membrane-localized enzymes are coloured dark green in the image. First, dihydroxyacetone phosphate (or glycerone phosphate) from glycolysis is used by the cytosolic enzyme glycerol-3-phosphate dehydrogenase [NAD(+)] to synthesize sn-glycerol 3-phosphate. Second, the mitochondrial outer membrane enzyme glycerol-3-phosphate acyltransferase esterifies an acyl-group to the sn-1 position of sn-glycerol 3-phosphate to form 1-acyl-sn-glycerol 3-phosphate (lysophosphatidic acid or LPA). The next three steps are localized to the endoplasmic reticulum membrane. The enzyme 1-acyl-sn-glycerol-3-phosphate acyltransferase converts LPA into phosphatidic acid (1,2-diacyl-sn-glycerol 3-phosphate) by esterifying an acyl-group to the sn-2 position of the glycerol backbone. Next, magnesium-dependent phosphatidate phosphatase catalyzes the conversion of phosphatidic acid into diacylglycerol. Last, the enzyme diacylglycerol O-acyltransferase synthesizes triacylglycerol from diacylglycerol and a fatty acyl-CoA.

## Proteins
Glycerol-3-phosphate dehydrogenase [NAD(+)], cytoplasmic (GPD1, Q5EA88)

## Metabolites
Clupanodonoyl-CoA; Coenzyme A; DG(20:0/22:5(7Z,10Z,13Z,16Z,19Z)/0:0); Dihomo-γ-Linolenoyl-CoA; Dihydroxyacetone phosphate; Eicosanoyl-CoA; Glycerol 3-phosphate; Hydrogen Ion; LysoPA(20:0/0:0); NAD; NADH; PA(20:0/22:5(7Z,10Z,13Z,16Z,19Z)); Phosphate; TG(20:0/22:5(7Z,10Z,13Z,16Z,19Z)/20:3(8Z,11Z,14Z)); Water

## Reactions among these elements
1. Dihydroxyacetone phosphate + NADH => Glycerol 3-phosphate + NAD; enzyme: Glycerol-3-phosphate dehydrogenase [NAD(+)], cytoplasmic (GPD1)
2. Eicosanoyl-CoA + Glycerol 3-phosphate => Coenzyme A + LysoPA(20:0/0:0); enzyme: Glycerol-3-phosphate acyltransferase (GNPAT)
3. LysoPA(20:0/0:0) + Clupanodonoyl-CoA => Coenzyme A + PA(20:0/22:5(7Z,10Z,13Z,16Z,19Z)); enzyme: 1-Acyl-sn-glycerol-3-phosphate acyltransferase (AGPAT1)
4. PA(20:0/22:5(7Z,10Z,13Z,16Z,19Z)) + Water => DG(20:0/22:5(7Z,10Z,13Z,16Z,19Z)/0:0) + Phosphate; enzyme: Phosphatidate phosphatase
5. DG(20:0/22:5(7Z,10Z,13Z,16Z,19Z)/0:0) + Dihomo-γ-Linolenoyl-CoA => TG(20:0/22:5(7Z,10Z,13Z,16Z,19Z)/20:3(8Z,11Z,14Z)) + Coenzyme A; enzyme: Diacylglycerol O-acyltransferase

## References
PMID 16305752, PMID 16276094, PMID 11860120, PMID 19393038, PMID 11827942, PMID 12077321